One subsystem of AGORA2 Escherichia coli KO11, a genome-scale metabolic model of Escherichia coli KO11, version 2.01: 77 reactions and 48 genes.

1. 2,3-Cyclic UMP 3-nucleotidohydrolase, EC 3.1.4.16
   2,3-cyclic UMP(1-) + H2O → 3-UMP(2-) + H+  (cytosol)
   Genes: KO11_RS23730

2. 2,3-Cyclic CMP 3-nucleotidohydrolase, EC 3.1.4.16
   2,3-Cyclic CMP + H2O → 3-cmp + H+  (cytosol)
   Genes: KO11_RS23730

3. 2,3-Cyclic AMP 3-nucleotidohydrolase, EC 3.1.4.16
   2,3-Cyclic AMP + H2O → 3-AMP(2-) + H+  (cytosol)
   Genes: KO11_RS23730

4. 2,3-Cyclic GMP 3-nucleotidohydrolase, EC 3.1.4.16
   2,3-Cyclic GMP + H2O → 3-GMP + H+  (cytosol)
   Genes: KO11_RS23730

5. Adenylate Kinase, EC 2.7.4.3
   AMP + ATP ⇌ 2 ADP  (cytosol)
   Genes: 595495.5.3417_17.peg

6. adenylate kinase (Inorganic triphosphate), EC 2.7.4.3
   AMP + triphosphate(5-) ⇌ ADP + Diphosphate  (cytosol)
   Genes: KO11_RS22215

7. Adentylate Kinase (GTP), EC 2.7.4.10, 2.7.4.4
   AMP + GTP ⇌ ADP + GDP  (cytosol)
   Genes: 595495.5.3417_17.peg

8. Adenylate Cyclase, EC 4.6.1.1
   ATP → 3,5-cyclic AMP(1-) + Diphosphate  (cytosol)
   Genes: (KO11_RS04250 or KO11_RS07790) or (KO11_RS04250 or KO11_RS07790)

9. ADPribose Diphosphatase, EC 3.6.1.13
   ADPribose + H2O → AMP + 2 H+ + alpha-D-Ribose 5-phosphate  (cytosol)
   Genes: KO11_RS07895

10. AMP nucleosidase, EC 3.2.2.4
   AMP + H2O → Adenine + alpha-D-Ribose 5-phosphate  (cytosol)
   Genes: KO11_RS13460

11. adenine deaminase, EC 3.5.4.2
   Adenine + H2O + H+ → Hypoxanthine + Ammonium  (cytosol)
   Genes: KO11_RS03515

12. hypoxanthine dehydrogenase, EC 1.17.1.4
   H2O + Hypoxanthine + NAD+ → H+ + NADH + Xanthine  (cytosol)
   Genes: KO11_RS23190 or KO11_RS08840 or KO11_RS08835 or KO11_RS08830

13. Purine-Nucleoside Phosphorylase (Xanthosine), EC 2.4.2.-, 2.4.2.1
   phosphate + xanthosine ⇌ alpha-D-Ribose 1-phosphate + Xanthine  (cytosol)
   Genes: KO11_RS24630

14. Purine-Nucleoside Phosphorylase (Adenosine), EC 2.4.2.1
   Adenosine + phosphate ⇌ Adenine + alpha-D-Ribose 1-phosphate  (cytosol)
   Genes: KO11_RS24630

15. Ap4A hydrolase, EC 3.6.1.41
   P(1),P(4)-bis(5-adenosyl) tetraphosphate(4-) + H2O → 2 ADP + 2 H+  (cytosol)
   Genes: KO11_RS00260

16. 3, 5-Bisphosphate Nucleotidase, EC 3.1.3.7, 3.1.3.97
   H2O + adenosine 3,5-bismonophosphate(4-) → AMP + phosphate  (cytosol)
   Genes: KO11_RS23735

17. ATPcytidine 5-Phosphotransferase, EC 2.7.1.213, 2.7.1.48
   ATP + Cytidine → ADP + CMP + H+  (cytosol)
   Genes: KO11_RS13095

18. cytidine kinase (GTP), EC 2.7.1.213, 2.7.1.48
   Cytidine + GTP → CMP + GDP + H+  (cytosol)
   Genes: KO11_RS13095

19. Cytidylate Kinase (CMP), EC 2.7.4.14, 2.7.4.25
   ATP + CMP ⇌ ADP + CDP  (cytosol)
   Genes: KO11_RS19055

20. adenylate kinase (CTP)
   AMP + CTP ⇌ ADP + CDP  (cytosol)
   Genes: 595495.5.3417_17.peg

21. Nucleoside-Diphosphate Kinase (ATP:CDP), EC 2.7.4.6
   ATP + CDP ⇌ ADP + CTP  (cytosol)
   Genes: KO11_RS10740

22. dCTP deaminase, EC 3.5.4.13
   CTP + H2O + H+ → Ammonium + UTP  (cytosol)
   Genes: KO11_RS13100

23. CTP Synthase (NH3), EC 6.3.4.2
   ATP + Ammonium + UTP → ADP + CTP + 2 H+ + phosphate  (cytosol)
   Genes: KO11_RS09505

24. ribonucleoside-triphosphate reductase (CTP), EC 1.17.4.2
   CTP + Reduced thioredoxin → dCTP + H2O + Oxidized thioredoxin  (cytosol)
   Genes: KO11_RS23845

25. adenylate kinase (dCTP)
   AMP + dCTP ⇌ ADP + dCDP  (cytosol)
   Genes: 595495.5.3417_17.peg

26. Cytidylate Kinase (dCMP), EC 2.7.4.13, 2.7.4.14, 2.7.4.25
   ATP + dCMP ⇌ ADP + dCDP  (cytosol)
   Genes: KO11_RS19055

27. Nucleoside-Diphosphate Kinase (ATP:dCDP), EC 2.7.4.6
   ATP + dCDP ⇌ ADP + dCTP  (cytosol)
   Genes: KO11_RS10740

28. dCTP deaminase, EC 3.5.4.13
   dCTP + H2O + H+ → dUTP + Ammonium  (cytosol)
   Genes: KO11_RS13100

29. adenylate kinase (dUTP)
   AMP + dUTP ⇌ ADP + dUDP  (cytosol)
   Genes: 595495.5.3417_17.peg

30. Nucleoside-Diphosphate Kinase (ATP:dUDP), EC 2.7.4.6
   ATP + dUDP ⇌ ADP + dUTP  (cytosol)
   Genes: KO11_RS10740

31. UTPcytidine 5-phosphotransferase, EC 2.7.1.48
   Cytidine + UTP → CMP + H+ + UDP  (cytosol)
   Genes: KO11_RS13095

32. Nucleoside-Diphosphate Kinase (ATP:UDP), EC 2.7.4.6
   ATP + UDP ⇌ ADP + UTP  (cytosol)
   Genes: 595495.5.1245_16.peg

33. ribonucleoside-triphosphate reductase (UTP), EC 1.17.4.2
   Reduced thioredoxin + UTP → dUTP + H2O + Oxidized thioredoxin  (cytosol)
   Genes: KO11_RS23845

34. Uridine triphosphate:AMP phosphotransferase, EC 2.7.4.10
   AMP + UTP ⇌ ADP + UDP  (cytosol)
   Genes: 595495.5.3417_17.peg

35. Ribonucleoside-Diphosphate Reductase (CDP), EC 1.17.4.1
   CDP + Reduced thioredoxin → dCDP + H2O + Oxidized thioredoxin  (cytosol)
   Genes: KO11_RS12045 or (KO11_RS10090 and KO11_RS10095 and KO11_RS10085) or KO11_RS12050

36. Deoxyguanylate Kinase (dGMP:ATP), EC 2.7.4.12, 2.7.4.13, 2.7.4.8
   ATP + dGMP ⇌ ADP + dGDP  (cytosol)
   Genes: KO11_RS04720 or KO11_RS01950

37. adenylate kinase (dGTP)
   AMP + dGTP ⇌ ADP + dGDP  (cytosol)
   Genes: 595495.5.3417_17.peg

38. Nucleoside-Diphosphate Kinase (ATP:dGDP), EC 2.7.4.6
   ATP + dGDP ⇌ ADP + dGTP  (cytosol)
   Genes: KO11_RS10740

39. Deoxyuridine Kinase (ATP:Deoxyuridine), EC 2.7.1.145, 2.7.1.21
   ATP + Deoxyuridine → ADP + dUMP + H+  (cytosol)
   Genes: KO11_RS17410

40. Thymidylate Synthase, EC 2.1.1.45
   dUMP + 5,10-Methylenetetrahydrofolate → 7,8-Dihydrofolate + dTMP  (cytosol)
   Genes: 595495.5.925_20.peg

41. DTMP Kinase, EC 2.7.4.12, 2.7.4.13, 2.7.4.9
   ATP + dTMP → ADP + dTDP  (cytosol)
   Genes: KO11_RS18055

42. adenylate kinase (dTTP)
   AMP + dTTP ⇌ ADP + dTDP  (cytosol)
   Genes: 595495.5.3417_17.peg

43. Nucleoside-Diphosphate Kinase (ATP:dTDP), EC 2.7.4.6
   ATP + dTDP ⇌ ADP + dTTP  (cytosol)
   Genes: KO11_RS10740

44. Deoxyuridine Phosphorylase, EC 2.4.2.1, 2.4.2.2, 2.4.2.3, 2.4.2.4
   Deoxyuridine + phosphate ⇌ 2-Deoxy-D-ribose 1-phosphate + uracil  (cytosol)
   Genes: KO11_RS24630

45. guanosine-5-triphosphate,3-diphosphate diphosphatase, EC 3.6.1.40
   Guanosine 3-diphosphate 5-triphosphate + H2O → H+ + phosphate + Guanosine 3,5-bis(diphosphate)  (cytosol)
   Genes: KO11_RS04105

46. guanosine-3,5-bis(diphosphate) 3-diphosphatase, EC 3.1.7.2
   H2O + Guanosine 3,5-bis(diphosphate) → GDP + Diphosphate  (cytosol)
   Genes: KO11_RS04710 or KO11_RS09485

47. Inosine hydrolase, EC 3.2.2.8
   H2O + Inosine → Hypoxanthine + D-ribose  (cytosol)
   Genes: KO11_RS12400 or KO11_RS00150

48. Nucleoside-Diphosphate Kinase (ATP:GDP), EC 2.7.4.6
   ATP + GDP ⇌ ADP + GTP  (cytosol)
   Genes: KO11_RS10740

49. 5-Nucleotidase (dAMP), EC 3.1.3.5, 3.1.3.89
   dAMP(2-) + H2O → 2-deoxyadenosine + phosphate  (cytosol)
   Genes: KO11_RS22185 or KO11_RS24025

50. Deoxyadenosine Deaminase, EC 3.5.4.4
   2-deoxyadenosine + H2O + H+ → Deoxyinosine + Ammonium  (cytosol)
   Genes: KO11_RS15385

51. 5-Nucleotidase (AMP), EC 3.1.3.5
   AMP + H2O → Adenosine + phosphate  (cytosol)
   Genes: KO11_RS24025 or KO11_RS22185

52. 5-Nucleotidase (dGMP), EC 3.1.3.5, 3.1.3.89
   dGMP + H2O → Deoxyguanosine + phosphate  (cytosol)
   Genes: KO11_RS22185 or KO11_RS24025

53. Ribonucleoside-Diphosphate Reductase (ADP), EC 1.17.4.1
   ADP + Reduced thioredoxin → dADP + H2O + Oxidized thioredoxin  (cytosol)
   Genes: KO11_RS12045 or (KO11_RS10085 and KO11_RS10090 and KO11_RS10095) or KO11_RS12050

54. adenylate kinase (dATP)
   AMP + dATP ⇌ ADP + dADP  (cytosol)
   Genes: 595495.5.3417_17.peg

55. guanylate kinase (GMPdATP), EC 2.7.4.8
   dATP + GMP ⇌ dADP + GDP  (cytosol)
   Genes: KO11_RS01950 or KO11_RS04720

56. Nucleoside-Diphosphate Kinase (ATP:dADP), EC 2.7.4.6
   ATP + dADP ⇌ ADP + dATP  (cytosol)
   Genes: KO11_RS10740

57. ATP:AMP Phosphotransferase Ec:2.7.4.11
   ATP + dAMP(2-) ⇌ ADP + dADP  (cytosol)
   Genes: KO11_RS22215

58. Ribonucleoside-Diphosphate Reductase (GDP), EC 1.17.4.1
   GDP + Reduced thioredoxin → dGDP + H2O + Oxidized thioredoxin  (cytosol)
   Genes: KO11_RS12045 or (KO11_RS10090 and KO11_RS10095 and KO11_RS10085) or KO11_RS12050

59. Ribonucleoside-Diphosphate Reductase (UDP), EC 1.17.4.1
   Reduced thioredoxin + UDP → dUDP + H2O + Oxidized thioredoxin  (cytosol)
   Genes: KO11_RS12045 or (KO11_RS10085 and KO11_RS10095 and KO11_RS10090) or KO11_RS12050

60. ribonucleoside-triphosphate reductase (ATP), EC 1.17.4.2
   ATP + Reduced thioredoxin → dATP + H2O + Oxidized thioredoxin  (cytosol)
   Genes: KO11_RS23845

61. ribonucleoside-triphosphate reductase (GTP), EC 1.17.4.2
   GTP + Reduced thioredoxin → dGTP + H2O + Oxidized thioredoxin  (cytosol)
   Genes: KO11_RS23845

62. Sulfate Adenylyltransferase, EC 2.7.7.4
   ATP + H+ + sulfate → 5-adenylyl sulfate(2-) + Diphosphate  (cytosol)
   Genes: 595495.5.1039_10.peg or 595495.5.1040_9.peg

63. Adenylyl-Sulfate Kinase, EC 2.7.1.25
   5-adenylyl sulfate(2-) + ATP → ADP + H+ + Phosphoadenosine phosphosulfate  (cytosol)
   Genes: 595495.5.1041.peg

64. Thymidine Kinase (ATP:Thymidine), EC 2.7.1.145, 2.7.1.21
   ATP + Thymidine → ADP + dTMP + H+  (cytosol)
   Genes: KO11_RS17410

65. UMP Kinase, EC 2.7.4.14, 2.7.4.22, 2.7.4.4
   ATP + UMP ⇌ ADP + UDP  (cytosol)

66. Adenylosuccinate Synthase, EC 6.3.4.4
   L-aspartate + GTP + IMP → N6-(1,2-Dicarboxyethyl)-AMP + GDP + 2 H+ + phosphate  (cytosol)
   Genes: 595495.5.4203.peg

67. ITPcytidine 5-phosphotransferase, EC 2.7.4.14
   Cytidine + ITP(3-) → CMP + H+ + IDP(3-)  (cytosol)
   Genes: KO11_RS19055

68. Nucleoside-Diphosphate Kinase (ATP:IDP), EC 2.7.4.6
   ATP + IDP(3-) ⇌ ADP + ITP(3-)  (cytosol)
   Genes: KO11_RS10740

69. Guanylate Kinase (GMP:ATP), EC 2.7.4.8
   ATP + GMP ⇌ ADP + GDP  (cytosol)
   Genes: KO11_RS04720 or KO11_RS01950

70. GMP Reductase, EC 1.7.1.7
   GMP + 2 H+ + NADPH → IMP + NADP+ + Ammonium  (cytosol)
   Genes: 595495.5.3868.peg

71. IMP Dehydrogenase, EC 1.1.1.205
   H2O + IMP + NAD+ → H+ + NADH + Xanthosine 5-phosphate  (cytosol)
   Genes: 595495.5.1257_19.peg

72. GMP Synthase, EC 6.3.5.2
   ATP + L-glutamine + H2O + Xanthosine 5-phosphate → AMP + L-glutamate + GMP + 2 H+ + Diphosphate  (cytosol)
   Genes: 595495.5.1256_17.peg

73. 5-Nucleotidase (GMP), EC 3.1.3.5
   GMP + H2O → Guanosine + phosphate  (cytosol)
   Genes: KO11_RS22185 or KO11_RS24025

74. Guanosine ribohydrolase, EC 3.2.2.1
   Guanosine + H2O → Guanine + D-ribose  (cytosol)
   Genes: KO11_RS00150 or KO11_RS12400

75. guanosine kinase, EC 2.7.1.73
   ATP + Guanosine → ADP + GMP + H+  (cytosol)
   Genes: KO11_RS22200

76. 5-Nucleotidase (XMP), EC 3.1.3.5
   H2O + Xanthosine 5-phosphate → phosphate + xanthosine  (cytosol)
   Genes: KO11_RS24025 or KO11_RS22185

77. Xanthosine hydrolase, EC 3.2.2.8
   H2O + xanthosine → D-ribose + Xanthine  (cytosol)
   Genes: KO11_RS12400 or KO11_RS00150

Genes: KO11_RS23730, KO11_RS03515, 595495.5.3417_17.peg, KO11_RS22215, KO11_RS04250, KO11_RS07790, KO11_RS07895, 595495.5.1041.peg, 595495.5.4203.peg, KO11_RS13460, KO11_RS00260, KO11_RS23735, KO11_RS09505, KO11_RS13095, KO11_RS19055, KO11_RS15385, KO11_RS13100, KO11_RS04720, KO11_RS01950, KO11_RS18055, KO11_RS17410, KO11_RS24630, 595495.5.3868.peg, 595495.5.1256_17.peg, KO11_RS00150, KO11_RS12400, KO11_RS22200, KO11_RS04105, KO11_RS23190, KO11_RS08840, KO11_RS08835, KO11_RS08830, 595495.5.1257_19.peg, KO11_RS10740, 595495.5.1245_16.peg, KO11_RS24025, KO11_RS22185, KO11_RS04710, KO11_RS09485, KO11_RS12045, KO11_RS10085, KO11_RS10090, KO11_RS10095, KO11_RS12050, KO11_RS23845, 595495.5.1039_10.peg, 595495.5.1040_9.peg, 595495.5.925_20.peg

Subsystem: Nucleotide interconversion